Generated by homology with MetaCyc database (JunGeng/Microbiota-D3): Reactions with no subsystem (part 2 of 2)
Organism: [Ruminococcus] lactaris ATCC 29176
206 reactions and 204 genes.

- H+ + H2O + [tRNAArg2]-adenosine34 => ammonium + Hypoxanthine-37-In-tRNA-Alanines in the system. tRNA adenosine34 deaminase, encoded by tadA [WP_118278807.1].
- ATP + H2O => ADP + H+ + phosphate in the system. putrescine/spermidine ABC transporter, encoded by NQ541_RS05005 [WP_005610188.1] or NQ541_RS05015 [WP_023922430.1].
- 16S-rRNA-cytosine1407 + S-Adenosyl-L-methionine => 16S-rRNA-5-O-methylcytosine1407 + S-adenosyl-L-homocysteine + H+ in the system. 16S rRNA m5C1407 methyltransferase (EC 2.1.1.178), encoded by NQ541_RS05600 [WP_044940317.1].
- cyclic di-3',5'-adenylate + H2O => 5'-O-phosphonoadenylyl-(3'rarr5')-adenosine + H+ in the system. cyclic-di-AMP phosphodiesterase, encoded by NQ541_RS00455 [WP_005611498.1].
- 5'-O-phosphonoadenylyl-(3'rarr5')-adenosine + H2O => 2 AMP + H+ in the system. pApA hydrolase, encoded by NQ541_RS06815 [WP_005611849.1].
- ATP + oleate => ADP + oleoyl phosphate in the system. oleate kinase, encoded by NQ541_RS07135 [WP_005609247.1] or NQ541_RS04695 [WP_005609633.1] or NQ541_RS03045 [WP_005609704.1] or NQ541_RS04880 [WP_005609798.1] or NQ541_RS05640 [WP_005609976.1].
- ATP + Fatty-Acids => ADP + Acyl-Phosphates in the system. fatty acid kinase, encoded by NQ541_RS05640 [WP_005609976.1].
- 16S rRNA cytosine + S-Adenosyl-L-methionine => 16S-rRNA-2-O-methylcytidine1402 + S-adenosyl-L-homocysteine + H+ in the system. 16S rRNA 2'-O-ribose C1402 methyltransferase (EC 2.1.1.198), encoded by rsmI [WP_044940466.1].
- 2 Reduced-2Fe-2S-Ferredoxins + 2 S-Adenosyl-L-methionine + 16S -rRNA adenine => S-adenosyl-L-homocysteine + 5'-deoxyadenosine + L-methionine + 2 Oxidized-2Fe-2S-Ferredoxins + 2-O-methyladenosine1067 in 23S rRNA in the system. tRNA m2A37 methyltransferase, encoded by rlmN [WP_005610679.1].
- 16S-rRNA-adenine1518-adenine1519 + 4 S-Adenosyl-L-methionine => 16S-rRNA-N6-dimethyladenine1518-1519 + 4 S-adenosyl-L-homocysteine + 4 H+ in the system. 16S rRNA m62A1518,m62A1519 dimethyltransferase (EC 2.1.1.182), encoded by rsmA [WP_044940119.1].
- 23S-rRNA-uracil-747 + S-Adenosyl-L-methionine => 23S-rRNA-5-methyluracil747 + S-adenosyl-L-homocysteine + H+ in the system. 23S rRNA m5U747 methyltransferase (EC 2.1.1.189), encoded by rlmD [WP_005610467.1].
- ATP + H2O => ADP + H+ + phosphate in the system. cobinamide ABC transporter, encoded by NQ541_RS11140 [WP_005609123.1].
- 16S rRNA cytosine + S-Adenosyl-L-methionine => 16S-rRNA-N4-methylcytidine1402 + S-adenosyl-L-homocysteine + H+ in the system. 16S rRNA m4C1402 methyltransferase (EC 2.1.1.199), encoded by rsmH [WP_005609128.1] or rsmH [WP_023922913.1].
- 16S-rRNA-cytosine967 + S-Adenosyl-L-methionine => 16S-rRNA-5-O-methylcytosine967 + S-adenosyl-L-homocysteine + H+ in the system. 16S rRNA m5C967 methyltransferase (EC 2.1.1.176), encoded by rsmB [WP_005610681.1].
- 23S-rRNA-adenine-2503 + 2 Reduced-2Fe-2S-Ferredoxins + 2 S-Adenosyl-L-methionine => 23S-rRNA-2-methyladenine2503 + S-adenosyl-L-homocysteine + 5'-deoxyadenosine + L-methionine + 2 Oxidized-2Fe-2S-Ferredoxins in the system. 23S rRNA m2A2503 methyltransferase (EC 2.1.1.192), encoded by rlmN [WP_005610679.1].
- ATP + H2O => ADP + H+ + phosphate in the system. lanthionine ABC transporter, encoded by NQ541_RS07365 [WP_005610979.1] or NQ541_RS02130 [WP_005613044.1].
- 23S-rRNA-uracil-1939 + S-Adenosyl-L-methionine => 23S-rRNA 5-methyluridine + S-adenosyl-L-homocysteine + H+ in the system. 23S rRNA m5U1939 methyltransferase (EC 2.1.1.190), encoded by rlmD [WP_005611468.1].
- 16S-rRNA-guanine-527 + S-Adenosyl-L-methionine => 16S-rRNA-N7-methylguanine527 + S-adenosyl-L-homocysteine in the system. 16S rRNA m7G527 methyltransferase (EC 2.1.1.170), encoded by rsmG [WP_005608446.1].
- =>. putative inorganic phosphate export protein, encoded by NQ541_RS06510 [WP_044940992.1].
- 16S rRNA uracil + S-Adenosyl-L-methionine => 16S rRNA containing N3-methylated uridine + S-adenosyl-L-homocysteine + H+ in the system. 16S rRNA m3U1498 methyltransferase (EC 2.1.1.193), encoded by NQ541_RS08920 [WP_005612792.1].
- 16S-rRNA-cytidine1409 + S-Adenosyl-L-methionine => 16S-rRNA-2-O-methylcytidine1409 + S-adenosyl-L-homocysteine + H+ in the system. 16S rRNA (cytidine1409-2'-O)-methyltransferase (EC 2.1.1.227), encoded by NQ541_RS05145 [WP_005610147.1].
- 23S-rRNA-guanine-2551 + S-Adenosyl-L-methionine => 2-O-methylguanosine2251 in 23S rRNA + S-adenosyl-L-homocysteine + H+ in the system. 23S rRNA 2'-O-ribose G2251 methyltransferase (EC 2.1.1.185), encoded by rlmB [WP_044940146.1].
- 23S-rRNA-guanine-2445 + S-Adenosyl-L-methionine => 23S-RRNA-N2-METHYLGUANINE2445 + S-adenosyl-L-homocysteine + H+ in the system. 23S rRNA m2G2445 methyltransferase (EC 2.1.1.173), encoded by NQ541_RS09485 [WP_005613113.1].
- 23S-rRNA-cytidine-1920 + S-Adenosyl-L-methionine => 23S-rRNA-2-O-methylcytidine1920 + S-adenosyl-L-homocysteine + H+ in the system. 23S rRNA (cytidine1920-2'-O)-methyltransferase (EC 2.1.1.226), encoded by NQ541_RS05145 [WP_005610147.1].
- <=>. formate transporter, encoded by NQ541_RS12020 [WP_005609956.1].
- ATP + H2O => ADP + H+ + phosphate in the system. N-acetyl-DL-methionine transport, encoded by NQ541_RS04845 [WP_005609790.1] or NQ541_RS09620 [WP_005611224.1] or NQ541_RS09615 [WP_005611225.1] or NQ541_RS09610 [WP_005611227.1] or ftsE [WP_005611556.1] or NQ541_RS09965 [WP_005611590.1] or NQ541_RS08535 [WP_023922699.1].
- ATP + H2O => ADP + H+ + phosphate in the system. transport of L-valine (EC 7.4.2.2), encoded by NQ541_RS02975 [WP_005609722.1] or NQ541_RS02965 [WP_005609724.1] or NQ541_RS02980 [WP_023923262.1] or NQ541_RS02970 [WP_023923265.1].
- <=>. transport of adenine, encoded by NQ541_RS03810 [WP_005610570.1].
- ATP + H2O => ADP + H+ + phosphate in the system. maltose ABC transporter (EC 7.5.2.1), encoded by NQ541_RS12250 [WP_044940463.1].
- =>. Fe2+ transporter, encoded by feoB [WP_005610602.1] or feoB [WP_005611265.1].
- ATP + H2O => ADP + H+ + phosphate in the system. L-phenylalanine transport;transport of L-phenylalanine (EC 7.4.2.2), encoded by NQ541_RS02975 [WP_005609722.1] or NQ541_RS02965 [WP_005609724.1] or NQ541_RS02980 [WP_023923262.1] or NQ541_RS02970 [WP_023923265.1].
- =>. Mn2+ exporter, encoded by WP_005611278.1.
- ATP + H2O => ADP + H+ + phosphate in the system. L-cystine ABC transporter, encoded by NQ541_RS07365 [WP_005610979.1] or NQ541_RS02130 [WP_005613044.1].
- <=>. transport of L-aspartate;L-aspartate:H+ symporter;aspartate transport, encoded by NQ541_RS01260 [WP_005611035.1].
- ATP + H2O => ADP + H+ + phosphate in the system. maltotriose ABC transporter (EC 7.5.2.1), encoded by NQ541_RS12250 [WP_044940463.1].
- ATP + H2O => ADP + H+ + phosphate in the system. transport of D-ribose, encoded by WP_005609190.1.
- ATP + H2O => ADP + H+ + phosphate in the system. transport of ferric enterobactin, encoded by NQ541_RS09070 [WP_005612725.1].
- GLUM + Hpr-pi-phospho-L-histidines => D-Glucosamine phosphate + -His- in the system. D-glucosamine PTS permease (EC 2.7.1.191), encoded by NQ541_RS11285 [WP_005608681.1] or NQ541_RS08960 [WP_005612777.1] or NQ541_RS11420 [WP_044939897.1] or WP_044940822.1.
- 2-Oxo-carboxylates + NADPH + H+ => (R)-2-Hydroxyacid + NADP+ in the system. (D)-2-hydroxyacid dehydrogenase (NADP+) (EC 1.1.1.272), encoded by NQ541_RS07095 [WP_005609808.1].
- <=>. xanthine:H+ symporter XanQ;xanthine:H+ symporter XanP, encoded by NQ541_RS10400 [WP_005609834.1].
- ATP + H2O => ADP + H+ + phosphate in the system. taurine ABC transporter, encoded by NQ541_RS03550 [WP_005609268.1].
- ATP + H2O => ADP + H+ + phosphate in the system. putrescine/spermidine ABC transporter;transport of putresince, encoded by NQ541_RS05010 [WP_005610187.1] or NQ541_RS05005 [WP_005610188.1] or NQ541_RS05015 [WP_023922430.1].
- ATP + H2O => ADP + H+ + phosphate in the system. ferric coprogen ABC transporter, encoded by NQ541_RS11135 [WP_005609121.1].
- <=>. uracil:H+ symporter;uracil:H+ symporter UraA, encoded by uraA [WP_005610243.1].
- ATP + H2O => ADP + H+ + phosphate in the system. vitamin B12 ABC transporter, encoded by NQ541_RS11140 [WP_005609123.1].
- ATP + H2O => ADP + H+ + phosphate in the system. Cu+ exporting P-type ATPase, encoded by NQ541_RS04220 [WP_005610615.1] or NQ541_RS10285 [WP_044940272.1].
- ATP + H2O => ADP + H+ + phosphate in the system. methionine transport, encoded by NQ541_RS04845 [WP_005609790.1] or NQ541_RS09620 [WP_005611224.1] or NQ541_RS09615 [WP_005611225.1] or NQ541_RS09610 [WP_005611227.1] or ftsE [WP_005611556.1] or NQ541_RS09965 [WP_005611590.1] or NQ541_RS08535 [WP_023922699.1].
- ATP + H2O => ADP + H+ + phosphate in the system. cefoperazone ABC exporter (EC 7.6.2.2), encoded by NQ541_RS01000 [WP_005611108.1] or NQ541_RS10240 [WP_044940285.1].
- <=>. fumarate transporter;transport of fumarate, encoded by NQ541_RS01260 [WP_005611035.1].
- <=>. urate:H+ symporter, encoded by NQ541_RS10400 [WP_005609834.1].
- ATP + H2O => ADP + H+ + phosphate in the system. L-methionine S-oxide transport, encoded by NQ541_RS04845 [WP_005609790.1] or NQ541_RS09620 [WP_005611224.1] or NQ541_RS09615 [WP_005611225.1] or NQ541_RS09610 [WP_005611227.1] or ftsE [WP_005611556.1] or NQ541_RS09965 [WP_005611590.1] or NQ541_RS08535 [WP_023922699.1].
- ATP + H2O => ADP + H+ + phosphate in the system. transport of beta-D-galactose, encoded by WP_005609021.1 or NQ541_RS10835 [WP_005609026.1] or NQ541_RS01495 [WP_005609695.1] or NQ541_RS10840 [WP_023920782.1].
- p-nitrophenyl-beta-D-galactofuranoside + H2O => D-Galf + 4-nitrophenol + H+ in the system. beta-D-galactofuranosidase, encoded by NQ541_RS03510 [WP_005609284.1].
- Galactofuranosemannans + 5 H2O => Aspergilus-galactomannan-core + 5 D-Galf in the system. galactofuranosemannan beta-D-galactofuranosidase, encoded by NQ541_RS03510 [WP_005609284.1].
- ATP + H2O => ADP + H+ + phosphate in the system. D-cystine ABC transporter, encoded by NQ541_RS07365 [WP_005610979.1] or NQ541_RS02130 [WP_005613044.1].
- beta-D-galactosyl-(1->4)-L-rhamnose + phosphate <=> alpha-D-galactose 1-phosphate + L-Rhamnose in the system. beta-D-galactosyl-(1->4)-L-rhamnose phosphorylase (EC 2.4.1.247), encoded by gnpA [WP_005611715.1].
- salicin + Hpr-pi-phospho-L-histidines => salicin 6-phosphate + -His- in the system. transport and phosphorylation of salicin;transport of salicin (EC 2.7.1.199), encoded by NQ541_RS09900 [WP_005611622.1].
- ATP + H2O => ADP + H+ + phosphate in the system. homocystine ABC transporter, encoded by NQ541_RS07365 [WP_005610979.1] or NQ541_RS02130 [WP_005613044.1].
- ATP + H2O => ADP + H+ + phosphate in the system. djenkolate ABC transporter, encoded by NQ541_RS07365 [WP_005610979.1] or NQ541_RS02130 [WP_005613044.1].
- ATP + H2O => ADP + H+ + phosphate in the system. transport of glycerol-3-phosphate, encoded by NQ541_RS10440 [WP_005609825.1].
- ATP + H2O => ADP + H+ + phosphate in the system. Zn2+-exporting ATPase, encoded by NQ541_RS00265 [WP_005608560.1] or NQ541_RS09855 [WP_005610710.1].
- =>. flavin mononucleotide (FMN) export, encoded by NQ541_RS03035 [WP_005609706.1].
- 2-Deoxy-D-glucose + Hpr-pi-phospho-L-histidines => 2-deoxy-D-glucose 6-phosphate + -His- in the system. 2-deoxy-D-glucose PTS permease (EC 2.7.1.199), encoded by NQ541_RS11285 [WP_005608681.1] or NQ541_RS08960 [WP_005612777.1].
- ATP + H2O => ADP + H+ + phosphate in the system. maltotetraose ABC transporter (EC 7.5.2.1), encoded by NQ541_RS12250 [WP_044940463.1].
- <=>. K+ transporter Kup;K+ transporter TrkH;K+ transporter TrkG, encoded by NQ541_RS03835 [WP_005610578.1].
- ATP + H2O => ADP + H+ + phosphate in the system. selenate ABC transporter;selenate  ABC transporter, encoded by NQ541_RS09725 [WP_044940709.1].
- ATP + H2O => ADP + H+ + phosphate in the system. thiosulfate ABC transporter, encoded by NQ541_RS09725 [WP_044940709.1].
- <=>. transporrt of a glucuronide, encoded by NQ541_RS00580 [WP_005611433.1] or NQ541_RS08650 [WP_005612884.1].
- ATP + H2O => ADP + H+ + phosphate in the system. ferrichrome ABC transporter, encoded by NQ541_RS11135 [WP_005609121.1].
- ATP + H2O => ADP + H+ + phosphate in the system. calmodulin-stimulated calcium-ATPase;plastid envelope ATPase;calcium-transporting ATPase;plasma membrane calcium-transporting ATPase;plasma membrane Ca2+-ATPase, encoded by NQ541_RS05210 [WP_044940337.1].
- D-Mannose + Hpr-pi-phospho-L-histidines => D-mannose-6-phosphate + -His- in the system. D-mannose PTS permease (EC 2.7.1.191), encoded by NQ541_RS11285 [WP_005608681.1] or NQ541_RS08960 [WP_005612777.1].
- <=>. proline:Na+ symporter, encoded by putP [WP_044940753.1].
- <=>. high-affinity gluconate transporter;D-gluconate transporter;D-gluconate transprter, encoded by NQ541_RS12810 [WP_044939789.1].
- (2R,3S)-3-isopropylmalate + NAD+ => 4-methyl-2-oxopentanoate + CO2 + NADH in the system. beta-isopropylmalate dehydrogenase;3-isopropylmalate dehydrogenase (decarboxylating) (EC 1.1.1.85), encoded by leuB [WP_005610178.1].
- ATP + H2O => ADP + H+ + phosphate in the system. transport of a glycerophosphodiester, encoded by NQ541_RS10440 [WP_005609825.1].
- ATP + H2O => ADP + H+ + phosphate in the system. transport of molybdate;molybdate ABC transporter, encoded by NQ541_RS09725 [WP_044940709.1].
- ATP + H2O => ADP + H+ + phosphate in the system. diaminopimelate ABC transporter, encoded by NQ541_RS07365 [WP_005610979.1] or NQ541_RS02130 [WP_005613044.1].
- N-acetyl-alpha-D-glucosaminyldiphospho-ditrans,octacis-undecaprenol + UDP-alpha-D-galactose => alpha-D-galactosyl-(1rarr3)-N-acetyl-alpha-D-glucosaminyl-diphospho-ditrans,octacis-undecaprenol + H+ + UDP in the system. UDP-Gal:alpha-D-GlcNAc-diphosphoundecaprenol alpha-1,3-galactosyltransferase (EC 2.4.1.343), encoded by NQ541_RS02620 [WP_044939939.1].
- =>. flavin adenine dinucleotide (FAD) export, encoded by NQ541_RS03035 [WP_005609706.1].
- ATP + H2O <=> ADP + H+ + phosphate in the system. V-type Na+-translocating ATPase (EC 7.2.2.1), encoded by NQ541_RS10940 [WP_005609053.1].
- ATP + H2O => ADP + H+ + phosphate in the system. transport of L-leucine;L-leucine transport (EC 7.4.2.2), encoded by NQ541_RS02975 [WP_005609722.1] or NQ541_RS02965 [WP_005609724.1] or NQ541_RS02980 [WP_023923262.1] or NQ541_RS02970 [WP_023923265.1].
- ATP + H2O => ADP + H+ + phosphate in the system. transport of L-isoleucine (EC 7.4.2.2), encoded by NQ541_RS02975 [WP_005609722.1] or NQ541_RS02965 [WP_005609724.1] or NQ541_RS02980 [WP_023923262.1] or NQ541_RS02970 [WP_023923265.1].
- Reduced-flavodoxins + Ribonuc-tri-P-reductases-inactive + S-Adenosyl-L-methionine => 5'-deoxyadenosine + FMNH + L-methionine + H+ + Ribonuc-tri-P-reductases-active in the system. ribonucleoside triphosphate reductase activase, encoded by nrdG [WP_005610588.1].
- =>. 2,3-diketo-L-gulonate:Na+ symporter, encoded by NQ541_RS02955 [WP_005609726.1] or NQ541_RS02960 [WP_023923269.1].
- ATP + H2O => ADP + H+ + phosphate in the system. methionine transport, encoded by NQ541_RS04845 [WP_005609790.1] or NQ541_RS09620 [WP_005611224.1] or NQ541_RS09615 [WP_005611225.1] or NQ541_RS09610 [WP_005611227.1] or ftsE [WP_005611556.1] or NQ541_RS09965 [WP_005611590.1] or NQ541_RS08535 [WP_023922699.1].
- ATP + H2O => ADP + H+ + phosphate in the system. plasma membrane H+-ATPase;vacuolar H+-ATPase;H+-exporting ATPase (EC 7.1.2.1), encoded by NQ541_RS05220 [WP_044940334.1].
- ATP + H2O => ADP + H+ + phosphate in the system. transport of methyl-beta-D-galactoside, encoded by WP_005609021.1 or NQ541_RS10835 [WP_005609026.1] or NQ541_RS01495 [WP_005609695.1] or NQ541_RS10840 [WP_023920782.1].
- =>. propionate transporter, encoded by putP [WP_044940753.1].
- ATP + H2O => ADP + H+ + phosphate in the system. transport of L-glutamine (EC 7.4.2.1), encoded by NQ541_RS09960 [WP_005611592.1] or WP_005613045.1.
- ATP + H2O => ADP + H+ + phosphate in the system. glycine betaine ABC transporter, encoded by NQ541_RS09915 [WP_005611615.1].
- <=>. transport of glutamate, encoded by gltS [WP_005612236.1].
- lactulose + H2O => D-Fructose + beta-D-galactopyranose in the system. lactulose galactohydrolase, encoded by NQ541_RS08655 [WP_044941149.1].
- (1S,2R)-1-C-(indol-3-yl)glycerol 3-phosphate + L-serine => D-glyceraldehyde 3-phosphate + L-tryptophan + H2O in the system. tryptophan synthase (EC 4.2.1.20), encoded by trpB [WP_005610338.1].
- diphosphate + H2O => H+ + 2 phosphate in the system. H+-exporting diphosphatase;vacuolar H+-PPase (EC 7.1.3.1), encoded by NQ541_RS09250 [WP_044941161.1].
- NADH + H+ + UQ => NAD+ + UQH2 in the system. Na(+)-translocating NADH-quinone reductase (EC 7.2.1.1), encoded by rsxE [WP_005612587.1] or NQ541_RS05725 [WP_005612589.1] or NQ541_RS05740 [WP_044941058.1].
- 7beta-hydroxy-3-oxochol-24-oyl-CoA + NAD+ => 7beta-hydroxy-3-oxochol-4-en-24-oyl-CoA + NADH + H+ in the system. 7beta-dihydroxy-3-oxo-5beta-cholanoyl-CoA 4-oxidoreductase (EC 1.3.1.116), encoded by NQ541_RS02910 [WP_005609746.1] or NQ541_RS12010 [WP_005610660.1].
- L-1-PHOSPHATIDYL-GLYCEROL + MDO-D-Glucoses <=> CPD-16400 + 1,2-Diacyl-sn-glycerol + H+ in the system. phosphoglycerol transferase (EC 2.7.8.20), encoded by NQ541_RS07725 [WP_044940638.1].
- Peptidylproline (omega=180) <=> Peptidylproline (omega=0) in the system. peptidyl-prolyl cis-trans isomerase;Peptidyl-prolyl cis-trans isomerase B (EC 5.2.1.8), encoded by tig [WP_005610748.1].
- A(H2) + L-selenocysteine => an oxidized electron carrier + L-alanine + 2 H+ + selenide in the system. selenocysteine lyase (EC 4.4.1.16), encoded by NQ541_RS01300 [WP_081442955.1].
- glycerone phosphate => methylglyoxal + phosphate in the system. methylglyoxal synthase (EC 4.2.3.3), encoded by NQ541_RS05380 [WP_005610063.1].
- L-tartrate => oxaloacetate + H2O in the system. L(+)-tartrate dehydratase (EC 4.2.1.32), encoded by NQ541_RS12380 [WP_005608277.1].
- A(H2) + Asp(-) + 2 S-Adenosyl-L-methionine + S-sulfanyl-[sulfur acceptor] => S-adenosyl-L-homocysteine + an oxidized electron carrier + 5'-deoxyadenosine + L-methionine + 2 H+ + 3-(methylsulfanyl)-L-aspartate residue + Unsulfurated-Sulfur-Acceptors in the system. protein methylthiotransferase (EC 2.8.4.4), encoded by rimO [WP_005611803.1].
- L-cysteine + Unsulfurated-Sulfur-Acceptors => L-alanine + S-sulfanyl-[sulfur acceptor] in the system. cysteine desulfurtrase;cysteine desulfurase;L-cysteine desulfurase (EC 2.8.1.7), encoded by nifS [WP_005609207.1] or NQ541_RS08915 [WP_005612794.1] or NQ541_RS01300 [WP_081442955.1].
- 2-methylthio-N-dimethylallyladenosine37 in tRNA + A(H2) + 2 S-Adenosyl-L-methionine + S-sulfanyl-[sulfur acceptor] => S-adenosyl-L-homocysteine + an oxidized electron carrier + 5'-deoxyadenosine + 2-methylsulfanyl-N6-dimethylallyladenosine37 in tRNA + L-methionine + 2 H+ + Unsulfurated-Sulfur-Acceptors in the system. isopentenyl-adenosine tRNA methylthiolase (EC 2.8.4.3), encoded by mtaB [WP_005612800.1] or miaB [WP_023923365.1].
- NAD(P)+ + L-quinate => 3-dehydroquinate + NADH-P-OR-NOP + H+ in the system. quinate dehydrogenase (EC 1.1.1.282), encoded by aroE [WP_005609082.1] or NQ541_RS02925 [WP_005609736.1].
- glyoxal + NADH-P-OR-NOP + H+ => glycolaldehyde + NAD(P)+ in the system. glyoxal reductase (EC 1.1.1.91), encoded by NQ541_RS12650 [WP_005608376.1] or WP_005611522.1 or NQ541_RS12695 [WP_044939786.1].